One subsystem of Path2Models BMID000000142189, a genome-scale metabolic model of Candidatus Arthromitus sp. SFB-mouse-Yit: 5 reactions and 5 genes.
The model assigns no subsystems; reactions are grouped by the KEGG pathway of their KEGG reaction, so a group may be only a fragment of its pathway. Arrows are two-way because the pipeline did not curate directions.

1. UDPglucose:1,2-diacylglycerol 3-D-glucosyltransferase, EC 2.4.1.157
   H(+) + UDP + 3-D-Glucosyl-1,2-diacylglycerol ⇌ UDP-D-glucose(2-) + 1,2-diacyl-sn-glycerol  (intracellular)
   Genes: MOUSESFB_1197
   KEGG R02689

2. ATP:1,2-diacylglycerol 3-phosphotransferase, EC 2.7.1.107
   H(+) + a 1,2-diacylglycerol-3-phosphate + ADP ⇌ ATP + 1,2-diacyl-sn-glycerol  (intracellular)
   Genes: MOUSESFB_0493
   KEGG R02240

3. 1,2-diacyl-sn-glycerol 3-phosphate phosphohydrolase, EC 3.1.3.4, 3.1.3.81
   1,2-diacyl-sn-glycerol + phosphate ⇌ a 1,2-diacylglycerol-3-phosphate + H2O  (intracellular)
   Genes: MOUSESFB_0493
   KEGG R02239

4. acyl-CoA:1-acyl-sn-glycerol-3-phosphate 2-O-acyltransferase, EC 2.3.1.51
   a 1,2-diacylglycerol-3-phosphate + CoA ⇌ 1-acyl-sn-glycerol 3-phosphate + acyl-CoA  (intracellular)
   Genes: MOUSESFB_1121 or MOUSESFB_1217
   KEGG R02241

5. acyl-CoA:sn-glycerol-3-phosphate 1-O-acyltransferase, EC 2.3.1.15
   CoA + 1-acyl-sn-glycerol 3-phosphate ⇌ acyl-CoA + sn-glycerol 3-phosphate(2-)  (intracellular)
   Genes: MOUSESFB_0589
   KEGG R00851

Genes: MOUSESFB_1197, MOUSESFB_1121, MOUSESFB_1217, MOUSESFB_0589, MOUSESFB_0493

Subsystem: Glycerolipid metabolism